# Cardiolipin Biosynthesis CL(18:2(9Z,12Z)/18:3(9Z,12Z,15Z)/20:3(5Z,8Z,11Z)/20:4(8Z,11Z,14Z,17Z)) (SMP0085349, PW086367)

Organism: Caenorhabditis elegans
Category: Metabolite Pathway / Metabolic

## Reactions
1. NADH + Dihydroxyacetone phosphate + Hydrogen Ion => NAD + Glycerol 3-phosphate; catalyst: Glycerol-3-phosphate dehydrogenase [NAD(+)], cytoplasmic (gpdh-2)
2. Linoleoyl-CoA + Glycerol 3-phosphate => Coenzyme A + LPA(18:2(9Z,12Z)/0:0); catalyst: Probable glycerol-3-phosphate acyltransferase, mitochondrial (acl-6)
3. alpha-Linolenoyl-CoA + LPA(18:2(9Z,12Z)/0:0) => Coenzyme A + PA(18:2(9Z,12Z)/18:3(9Z,12Z,15Z)); catalyst: Putative 1-acyl-sn-glycerol-3-phosphate acyltransferase acl-1 (acl-1)
4. Transport: PA(18:2(9Z,12Z)/18:3(9Z,12Z,15Z)) [Mitochondrial Outer Membrane] => PA(18:2(9Z,12Z)/18:3(9Z,12Z,15Z)) [Mitochondrial Inner Membrane]
5. PA(18:2(9Z,12Z)/18:3(9Z,12Z,15Z)) + Cytidine triphosphate => CDP-DG(18:2(9Z,12Z)/18:3(9Z,12Z,15Z)) + Pyrophosphate; catalyst: Phosphatidate cytidylyltransferase (cdgs-1); EC 2.7.7.41
6. CDP-DG(18:2(9Z,12Z)/18:3(9Z,12Z,15Z)) + Glycerol 3-phosphate => Cytidine monophosphate + PGP(18:2(9Z,12Z)/18:3(9Z,12Z,15Z)); catalyst: CDP-diacylglycerol--glycerol-3-phosphate 3-phosphatidyltransferase (pgs-1); EC 2.7.8.5
7. Water + PGP(18:2(9Z,12Z)/18:3(9Z,12Z,15Z)) => PG(18:2(9Z,12Z)/18:3(9Z,12Z,15Z)) + Phosphate; catalyst: Uncharacterized protein (F13D11.3)
8. CDP-DG(20:3(5Z,8Z,11Z)/20:4(8Z,11Z,14Z,17Z)) + PG(18:2(9Z,12Z)/18:3(9Z,12Z,15Z)) => Cytidine monophosphate + CL(18:2(9Z,12Z)/18:3(9Z,12Z,15Z)/20:3(5Z,8Z,11Z)/20:4(8Z,11Z,14Z,17Z)); catalyst: Probable cardiolipin synthase (CMP-forming) (crls-1)

## Linked pathways
Glycolysis via Dihydroxyacetone phosphate

## Proteins
Probable glycerol-3-phosphate dehydrogenase 2 (gpdh-2, P34517); Probable cardiolipin synthase (CMP-forming) (crls-1, O01916); Uncharacterized protein (F13D11.3, Q19388); CDP-diacylglycerol--glycerol-3-phosphate 3-phosphatidyltransferase (pgs-1, Q9BL79); Phosphatidate cytidylyltransferase (cdgs-1, P53439); Putative 1-acyl-sn-glycerol-3-phosphate acyltransferase acl-1 (acl-1, Q93841); Probable glycerol-3-phosphate acyltransferase, mitochondrial (acl-6, Q22949)

## Metabolites
CDP-DG(18:2(9Z,12Z)/18:3(9Z,12Z,15Z)); CDP-DG(20:3(5Z,8Z,11Z)/20:4(8Z,11Z,14Z,17Z)); CL(18:2(9Z,12Z)/18:3(9Z,12Z,15Z)/20:3(5Z,8Z,11Z)/20:4(8Z,11Z,14Z,17Z)); Coenzyme A; Cytidine monophosphate; Cytidine triphosphate; Dihydroxyacetone phosphate; Glycerol 3-phosphate; Hydrogen Ion; LPA(18:2(9Z,12Z)/0:0); Linoleoyl-CoA; NAD; NADH; PA(18:2(9Z,12Z)/18:3(9Z,12Z,15Z)); PG(18:2(9Z,12Z)/18:3(9Z,12Z,15Z)); PGP(18:2(9Z,12Z)/18:3(9Z,12Z,15Z)); Phosphate; Pyrophosphate; Water; alpha-Linolenoyl-CoA

## Summary
Cardiolipin (CL) is an important component of the inner mitochondrial membrane where it constitutes about 20% of the total lipid composition. It is essential for the optimal function of numerous enzymes that are involved in mitochondrial energy metabolism (Wikipedia). Cardiolipin biosynthesis occurs mainly in the mitochondria, but there also exists an alternative synthesis route for CDP-diacylglycerol that takes place in the endoplasmic reticulum. This second route may supplement this pathway. All membrane-localized enzymes are coloured dark green in the image. First, dihydroxyacetone phosphate (or glycerone phosphate) from glycolysis is used by the cytosolic enzyme glycerol-3-phosphate dehydrogenase [NAD(+)] to synthesize sn-glycerol 3-phosphate. Second, the mitochondrial outer membrane enzyme glycerol-3-phosphate acyltransferase esterifies an acyl-group to the sn-1 position of sn-glycerol 3-phosphate to form 1-acyl-sn-glycerol 3-phosphate (lysophosphatidic acid or LPA). Third, the enzyme 1-acyl-sn-glycerol-3-phosphate acyltransferase converts LPA into phosphatidic acid (PA or 1,2-diacyl-sn-glycerol 3-phosphate) by esterifying an acyl-group to the sn-2 position of the glycerol backbone. PA is then transferred to the inner mitochondrial membrane to continue cardiolipin synthesis. Fourth, magnesium-dependent phosphatidate cytidylyltransferase catalyzes the conversion of PA into CDP-diacylglycerol. Fifth, CDP-diacylglycerol--glycerol-3-phosphate 3-phosphatidyltransferase synthesizes phosphatidylglycerophosphate (PGP). Sixth, phosphatidylglycerophosphatase and protein-tyrosine phosphatase dephosphorylates PGP to form phosphatidylglycerol (PG). Last, cardiolipin synthase catalyzes the synthesis of cardiolipin by transferring a phosphatidyl group from a second CDP-diacylglycerol to PG.

## References
PMID 22409430, PMID 28978773, PMID 26121959, PMID 7906398, PMID 9851916, PMID 24449268